Glyoxylate and dicarboxylate metabolism in an organism or community that the file does not name
Subsystem of 230 (emmaatlls/git_repository_emma), a genome-scale metabolic model of an organism or community that the file does not name. It holds 3 reactions and 4 genes.
The model file names no subsystems; reactions are grouped by the subsystem or pathway that their identifiers have in BiGG, VMH, KEGG or MetaCyc, so a group may be only a fragment of its pathway.

1. 2-dehydro-3-deoxy-phosphogluconate aldolase, EC 4.1.3.16, 4.1.3.42
   4 Hydroxy 2 oxoglutarate ⇌ Glyoxylate + Pyruvate  (cytosol)
   Genes: OLAFBI_01176 or OLAFBI_02132
   Rhea 18169, 18170; KEGG R00470; MetaNetX MNXR97219

2. Glycine oxidase, EC 1.4.3.19, 1.4.3.3
   Glycine + H2O + O2 → Glyoxylate + Hydrogen peroxide + Ammonium  (cytosol)
   Genes: OLAFBI_03928
   Rhea 11532, 11533; KEGG R00366; MetaNetX MNXR100352

3. (3R)-3-Hydroxybutanoyl-CoA hydro-lyase, EC 4.2.1.55
   (R)-3-Hydroxybutyryl-CoA ⇌ Crotonoyl-CoA + H2O  (cytosol)
   Genes: OLAFBI_02964
   MetaNetX MNXR94890